cellulose degradation II (fungi) in an organism or community that the file does not name
Subsystem of filtered-Reactions.tbl (DriesClose/Validation-PaRMMoSaHN), a genome-scale metabolic model of an organism or community that the file does not name. It holds 16 reactions and 13 genes.

- H2O + CELB => 2 beta-D-Glucose in the cytosol. cellobiose glucohydrolase (EC 3.2.1.21), encoded by EGBHEG_06150 or EGBHEG_07695 or EGBHEG_08360 or EGBHEG_08370 or EGBHEG_13035.
- H2O + CELB => 2 D-Glucose in the cytosol. cellobiose glucohydrolase (EC 3.2.1.21), encoded by EGBHEG_06150 or EGBHEG_07695 or EGBHEG_08360 or EGBHEG_08370 or EGBHEG_13035.
- H2O + alpha-Methyl-D-glucoside <=> D-Glucose + Methanol in the cytosol. beta-glucosidase (methyl-alpha-D-glucoside) (EC 3.2.1.21), encoded by EGBHEG_06150 or EGBHEG_07695 or EGBHEG_08360 or EGBHEG_08370 or EGBHEG_13035.
- H2O + beta-Methylglucoside <=> D-Glucose + Methanol in the cytosol. beta-glucosidase (EC 3.2.1.21), encoded by EGBHEG_06150 or EGBHEG_07695 or EGBHEG_08360 or EGBHEG_08370 or EGBHEG_13035.
- H2O + beta-D-Glucosyl-2-coumarinate => D-Glucose + 2-Coumarinate in the cytosol. beta-D-Glucosyl-2-coumarinate glucohydrolase (EC 3.2.1.21), encoded by EGBHEG_06150 or EGBHEG_07695 or EGBHEG_08360 or EGBHEG_08370 or EGBHEG_13035.
- H2O + D-Glucoside => D-Glucose + ROH in the cytosol. D-Glucoside glucohydrolase (EC 3.2.1.21), encoded by EGBHEG_06150 or EGBHEG_07695 or EGBHEG_08360 or EGBHEG_08370 or EGBHEG_13035.
- H2O + Cyanoglycoside => D-Glucose + Cyanohydrin in the cytosol. Cyanoglycoside glucohydrolase (EC 3.2.1.21), encoded by EGBHEG_06150 or EGBHEG_07695 or EGBHEG_08360 or EGBHEG_08370 or EGBHEG_13035.
- H2O + beta-Cellobiose => 2 beta-D-Glucose in the cytosol. cellobiose glucohydrolase (EC 3.2.1.21), encoded by EGBHEG_06150 or EGBHEG_07695 or EGBHEG_08360 or EGBHEG_08370 or EGBHEG_13035.
- H2O + alpha-Cellobiose => 2 ALPHA-D-GLUCOSE in the cytosol. cellobiose glucohydrolase (EC 3.2.1.21), encoded by EGBHEG_06150 or EGBHEG_07695 or EGBHEG_08360 or EGBHEG_08370 or EGBHEG_13035.
- H2O + Cyanoglycoside => beta-D-Glucose + Cyanohydrin in the cytosol. Cyanoglycoside glucohydrolase (EC 3.2.1.21), encoded by EGBHEG_06150 or EGBHEG_07695 or EGBHEG_08360 or EGBHEG_08370 or EGBHEG_13035.
- H2O + Cyanoglycoside => Cyanohydrin + ALPHA-D-GLUCOSE in the cytosol. Cyanoglycoside glucohydrolase (EC 3.2.1.21), encoded by EGBHEG_06150 or EGBHEG_07695 or EGBHEG_08360 or EGBHEG_08370 or EGBHEG_13035.
- H2O + beta-D-Glucosyl-2-coumarinate => beta-D-Glucose + 2-Coumarinate in the cytosol. beta-D-Glucosyl-2-coumarinate glucohydrolase (EC 3.2.1.21), encoded by EGBHEG_06150 or EGBHEG_07695 or EGBHEG_08360 or EGBHEG_08370 or EGBHEG_13035.
- H2O + beta-D-Glucosyl-2-coumarinate => 2-Coumarinate + ALPHA-D-GLUCOSE in the cytosol. beta-D-Glucosyl-2-coumarinate glucohydrolase (EC 3.2.1.21), encoded by EGBHEG_06150 or EGBHEG_07695 or EGBHEG_08360 or EGBHEG_08370 or EGBHEG_13035.
- H2O + Cellulose => beta-D-Glucose in the cytosol. 1,4-beta-D-Glucan glucohydrolase (EC 3.2.1.21), encoded by EGBHEG_06150 or EGBHEG_07695 or EGBHEG_08360 or EGBHEG_08370 or EGBHEG_13035.
- H2O + Cellotetraose => 2 CELB in the extracellular space. Exo-cellobiohydrolase (EC 3.2.1.91), encoded by EGBHEG_06940 or EGBHEG_07725 or EGBHEG_07935 or EGBHEG_08735 or EGBHEG_11425 or EGBHEG_15260 or EGBHEG_20945 or EGBHEG_26220.
- 499 H2O + Cellulose-e0 => 500 D-Glucose in the extracellular space. Extracellular cellulose degradation (EC 3.2.1.21), encoded by EGBHEG_06150 or EGBHEG_07695 or EGBHEG_08360 or EGBHEG_08370 or EGBHEG_13035.

Genes: EGBHEG_06150, EGBHEG_07695, EGBHEG_08360, EGBHEG_08370, EGBHEG_13035, EGBHEG_06940, EGBHEG_07725, EGBHEG_07935, EGBHEG_08735, EGBHEG_11425, EGBHEG_15260, EGBHEG_20945, EGBHEG_26220